AGORA2 Escherichia coli DEC6D: Exchange/demand reaction
Organism: Escherichia coli DEC6D
581 reactions and 112 genes.

reaction | equation | compartment | EC | gene rule | PMID
DM_atp_c_: Demand for ATP, Cytosolic | ATP + Water -> ADP + proton + hydrogenphosphate | cytosol | - | - | -
dreplication: DNA replication | -> DNA replication | cytosol | - | (BC03_RS03265 or WP_000072067.1) and unknown gene and (WP_000918827.1 or BC03_RS06235) and (BC03_RS15250 or WP_001422890.1) and BC03_RS19025 and (BC03_RS10320 or WP_001281242.1) and BC03_RS20620 and BC03_RS02730 and BC03_RS06455 and BC03_RS16210 and unknown gene and (BC03_RS01505 or BC03_RS25875) and BC03_RS02130 and unknown genes and BC03_RS18395 and (WP_000059111.1 or BC03_RS03250) and unknown gene and BC03_RS03255 and unknown gene and BC03_RS06410 and BC03_RS09480 and unknown gene | -
pbiosynthesis: Protein biosynthesis | -> Protein biosynthesis | cytosol | - | BC03_RS05155 and unknown gene and BC03_RS13180 and BC03_RS00790 and BC03_RS05235 and BC03_RS17155 and BC03_RS00525 and BC03_RS09545 and BC03_RS05115 and BC03_RS00785 and BC03_RS05000 and BC03_RS08555 and BC03_RS05175 and BC03_RS20600 and BC03_RS03970 and (BC03_RS20065 or BC03_RS05210) and BC03_RS0125035 and BC03_RS05125 and BC03_RS05180 and BC03_RS05185 and BC03_RS03615 and BC03_RS05665 and BC03_RS01880 and BC03_RS16250 and BC03_RS18385 and (WP_000004473.1 or BC03_RS21705) and BC03_RS05105 and unknown gene and BC03_RS04795 and BC03_RS05170 and BC03_RS05135 and (BC03_RS12450 or BC03_RS26855) and BC03_RS20695 and BC03_RS05110 and BC03_RS05190 and BC03_RS08570 and BC03_RS05120 and BC03_RS09025 and BC03_RS05220 and BC03_RS05670 and BC03_RS05160 and BC03_RS03245 and BC03_RS05460 and BC03_RS13170 and BC03_RS16965 and BC03_RS05215 and BC03_RS05130 and (BC03_RS07210 or BC03_RS01155) and BC03_RS05165 and BC03_RS12145 and BC03_RS05150 and BC03_RS05765 and unknown gene and BC03_RS21375 and BC03_RS0122440 and BC03_RS01890 and BC03_RS05140 and BC03_RS00795 and BC03_RS03610 and BC03_RS13165 and BC03_RS06240 and BC03_RS08160 and BC03_RS10885 and BC03_RS03965 and BC03_RS18820 and BC03_RS05455 and unknown gene and BC03_RS05200 and (BC03_RS02125 or BC03_RS20060) and BC03_RS13175 and BC03_RS05005 and unknown gene and BC03_RS01885 and BC03_RS13560 and BC03_RS05195 and BC03_RS05225 and BC03_RS05145 | -
rtranscription: RNA transcription | -> RNA transcription | cytosol | - | (BC03_RS05745 or WP_001031057.1) and BC03_RS01870 and BC03_RS05230 and unknown genes and BC03_RS01875 and (BC03_RS06230 or WP_000437375.1) and BC03_RS08565 and (BC03_RS03240 or WP_000239730.1) and BC03_RS08750 and BC03_RS09850 and BC03_RS06285 and unknown gene | -
Boundary reactions, cytosol, leaves the system: 4-Hydroxy-benzyl alcohol; 5-deoxyribose; 5-Methylthio-D-ribose; S-Adenosyl-4-methylthio-2-oxobutanoate; glycolaldehyde; Hydroquinone; Sodium; Biotin; 5-Deoxyadenosine; glycine betaine; KDO(2)-lipid IV(A) with laurate; [ThiS protein].
Boundary reactions, cytosol, both ways: 4,5-dihydroxy-2,3-pentanedione; Produced biomass; 5,6-Dimethylbenzimidazole; Sulfur; Thiocarboxy-[ThiS protein].
Boundary reactions, extracellular space, both ways: 1,5-Diaminopentane; 1-hydroxy S-ibuprofen; 1-hydroxy S-ibuprofen-glucuronide; 1-OH-midazolam-glucuronide; 1-OH-midazolam; 2-Dehydro-3-deoxy-D-gluconate; 2-Demethylmenaquinone 8; 2-hydroxy-atorvastatin-acid / ortho-hydroxy-atorvastatin acid; 2-hydroxy-atorvastatin-acyl-glucuronide; 2-hydroxy-atorvastatin-lactone / ortho-hydroxy-atorvastatin lactone; 2-hydroxy-atorvastatin-lactone-glucuronide; 2-hydroxy-S-ibuprofen; 2-hydroxy S-ibuprofen-glucuronide; 2-Hydroxyphenylacetate; 2-Oxobutanoate; 2-Hydroxycarbamazepine; 2-Hydroxy Carbamazepine Glucuronide; 2-Hydroxymetronidazole; 2-Hydroxymetronidazole Glucuronide; (3,4-dihydroxyphenyl)acetate; L-dopa; 3-hydroxy S-ibuprofen; 3-hydroxy S-ibuprofen-glucuronide; 3-Hydroxyphenylacetate; 3-methoxy-acetaminophen; 3-Hydroxycarbamazepine; 3-Hydroxy Carbamazepine Glucuronide; 3-Hydroxydesloratadine; 3-Hydroxydesloratadine Glucuronide; 3-Hydroxy N-Desethylamiodarone (3-Hydroxy_MDEA) (M8); 3-Hydroxy N-Desethylamiodarone Glucuronide (3-Hydroxy_MDEA_Glc) (M15); 3-Hydroxymorphinan; 3-Hydroxymorphinan O-Glucuronide; 4-Aminobutanoate; 4-Aminobenzoate; 4-Dehydroxytempol; 4-Dehydroxytempol 1-O-Glucuronide; 4-OH-midazolam-glucuronide; (4-hydroxyphenyl)acetaldehyde; 4-Hydroxydiclofenac; 4-Hydroxydiclofenac Glucuronide; 4-Hydroxybenzyl Ketoprofen; 4-Hydroxybenzyl Ketoprofen Glucuronide; 4-Hydroxy Levamisole (M1); 4-Hydroxy Levamisole Glucuronide; 4-Hydroxymethamphetamine; 4-Hydroxymethamphetamine Glucuronide; 4-Hydroxypropanolol; 4-Hydroxypropranolol Glucuronide; 4-Hydroxytriazolam; 4-Hydroxy Triazolam Glucuronide; 4-Hydroxyvoriconazole; 4-Hydroxyvoriconazole Glucuronide; 4-OH-midazolam; 5-Aminosalicylic Acid (Mesalamine); 5-Fluorouracil; 5-Methyltetrahydrofolate; 5-Hydroxy-Sulfapyridine; 5-Hydroxy-Sulfapyridine-O-Glucuronide; 5-hydroxy-fluvastatin; 5-hydroxy-fluvastatin-glucuronide; 6-beta-OH-gliclazide; 6-beta-OH-gliclazide-glucuronide; 6-hydroxy-fluvastatin; 6-hydroxy-fluvastatin-glucuronide; 7-Aminoclonazepam; 7-beta-OH-gliclazide; 7-beta-OH-gliclazide-glucuronide; 7-Dehydrochenodeoxycholate; 3alpha,12alpha-Dihydroxy-7-oxo-5beta-cholanate; 7-hydroxy-Efavirenz; 7-hydroxy-Efavirenz Glucuronide; 8,14-Dihydroxyefavirenz; 8,14-Dihydroxyefavirenz Glucuronide; 8-hydroxy-Efavirenz; 8-hydroxy-Efavirenz Glucuronide; chenodeoxycholate; L-cysteate(1-); N-Hydroxylated Phenacetin; N-Hydroxylated Phenacetin Glucuronide; R-6-Hydroxywarfarin; R-6-Hydroxywarfarin Glucuronate; R-7-Hydroxywarfarin; R-7-Hydroxy Warfarin Glucuronate; R-8-Hydroxywarfarin; R-8-Hydroxywarfarin Glucuronate; S-4-Hydroxywarfarin; S-4-Hydroxywarfarin Glucuronate; S-6-Hydroxywarfarin; S-6-Hydroxywarfarin Glucuronate; Acetate; N-Acetyl-5-Aminosalicylic Acid; Acetyl 4-Aminobenzoylglycine; Acetyl 4-Aminobenzoylglycine Glucuronide; Acetoacetate; Acetaldehyde; N-acetyl-D-glucosamine; N-Acetylisoniazid; acetaminophen/ paracetamol; Acetaminophen Glucuronide; Acetaminophen glucuronide; Adenosine; Adenosylcobalamin; 2-Oxoglutarate; D-alanine; L-alanine; L-alanyl-L-aspartate; L-alanyl-L-glutamine; L-alanyl-L-glutamate; L-alanylglycine; L-alanyl-L-histidine; L-alanyl-L-leucine; L-alanyl-L-threonine; 4-Hydroxyalprazolam; 4-Hydroxyalprazolam Glucuronide; Alpha-Hydroxyalprazolam; Alpha-Hydroxyalprazolam Glucuronide; Desmethylalfentanil (AM14); Desmethylalfentanil Glucuronide (AM14 Glucuronide); AM1c (cyclosporine); AM1c-glucuronide (cyclosporine); N-(4-Hydroxyphenyl)Propanamide (AM5); N-(4-Hydroxyphenyl)Propanamide Glucuronide (AM5 Glucuronide); Desmethylnoralfentanil (AM6); Desmethylnoralfentanil Glucuronide (AM6 Glucuronide); Amiodarone; Carboxylamiodarone (M12); Carboxylamiodarone Glucuronide (M19); Amiodarone Glucuronide (M16); 4-Aminobenzoylglycine; 4-Aminobenzoylglycine Glucuronide; Oxidation Product Of M3 M6; Amantadine M6 Glucuronide; 7-Amino Nitrozepam; L-arabinose; Arbutin; L-arginine; L-asparagine; arsenite; arsenate; L-aspartate; atorvastatin-acid; atorvastatin-acyl-glucuronide / G2; atorvastatin-ether-glucuronide -G1; atorvastatin-lactone; atorvastatin-lactone-ether-glucuronide / G3; (Bis-(P-Hydroxyphenyl)-Pyridyl-2-Methane; Bis-(P-Hydroxy-Phenyl)-Pyridyl-2-Methane Glucuronide; BILR 355; BILR M10.
Boundary reactions, extracellular space, both ways: BILR M12; BILR M14; BILR M15; BILR M16; BILR M7; Bosentan; Bosentan Glucuronide; Biotin; Butyrate; butanesulfonate; benzoate; Benzoic Acid Glucuronide; Benzamide; calcium(2+); S-carboxy ibuprofen; S-carboxy ibuprofen glucuronide; Cob(I)alamin; Cob(II)alamin; Carbamazepine; Carbamazepine Glucuronide; Cadmium; CD6168; CD6168 Glucuronide; L-cysteinylglycine; Chloramphenicol; Chloramphenicol 3-Glucuronide; Choline; Cholate; Citrate; Chloride; Celecoxib; Carboxycelecoxib; Carboxycelecoxib Glucuronide; Celecoxib Glucuronide; Clopidogrel Carboxylic Acid; Clopidogrel Acyl-Beta-D-Glucuronide; Carbon dioxide; Co2+; L-Carnitine; cerivastatin-M1; cerivastatin-M23; cytosine; crotonobetaine; Cu2+; cerivastatin-M1-glucuronide; cerivastatin-M23-glucuronide; Cyanate; Cytidine; Clonazepam; Deaminated Amiodarone (M5); Deaminated Amiodarone Glucuronide (M14); 2-deoxyadenosine; Diclofenac; Diclofenac Acyl Glucuronide; deoxycholic acid; Deoxycytidine; Di-N-Desethylamiodarone (DDEA); Di-N-Desethylamiodarone Glucuronide Conjugate (DDEA_Glc); Desmethylastemizole; Desmethylastemozole Glucuronide; Gemcitabine; 2,2-Difluorodeoxyuridine; glycochenodeoxycholate; Deoxyguanosine; 2,3-dihydroxicinnamic acid; 3-(2,3-Dihydroxyphenyl)propanoate; Digoxin; Digoxin 16-Glucuronide; Deoxyinosine; Deleobuvir; Deleobuvir Glucuronide; Dimethylamine; Dimethyl sulfide; Dimethyl sulfoxide; 5-O-Desmethyl Donepezil; 6-O-Desmethyldonepezil; Donepezil Metabolite M11; Donepezil Metabolite M12; Donepezil Metabolite M13; Donepezil Metabolite M14; Donepezil Metabolite M9; Etravarine Dihydroxylated (M4, M5, M6); Etravarine Dihydroxylated Glucuronide; Dihydroxyvoriconazole; Dihydroxyvoriconazole Glucuronide; Dopamine; 2-deoxy-D-ribose; Deoxyuridine; Dextrorphan; Dextrorphan O-Glucuronide; Efavirenz; Efavirenz Glucuronide; Eltrombopag; Eltrombopag Glucuronide (M2); Eltrombopag M3 (Glucuronide Conjugate); Eltrombopag M4 (Glucuronide Conjugate); Estradiol c; 17beta-estradiol 3-glucosiduronic acid; Estriol c; 16-Glucuronide-estriol; Estrone cytosol; estrone 3-glucosiduronic acid; Ethanolamine; ethanesulfonate; Ethanol; Ezetimibe; Ezetimibe Glucuronide; formaldehyde; 5-Fluorocytosine; Fe2+; Fe3+; Ferrichrome; Folate; Formate; D-Fructose; D-Fructuronate; L-Fucose 1-phosphate; Fumarate; fluvastatin; fluvstatin-glucuronide; des-isopropyl-dihydro-fluvastatin-tetranor; des-isopropyl-dihydro-fluvastatin-tetranor-glucuronide; D-Glucose 6-phosphate; D-Galactose; D-Galactarate; D-Galactonate; galactitol; D-Galacturonate; D-Glucosamine; gamma-butyrobetaine; glycocholate; glucuronide-conjugate of 3-methoxy-acetaminophen; D-glucose; D-gluconate; D-glucarate(2-); D-glucuronate; L-glutamine; Galantamine; Galantamine Glucuronide; L-glutamate; Glycine; Glycyl-L-asparagine; Glycyl-L-aspartate; glycine betaine; Glycerol; Glycerol 3-phosphate; Gly-Cys; Glycyl-L-glutamine; Glycyl-L-glutamate; Glycylleucine.
Boundary reactions, extracellular space, both ways: Glycyl-L-methionine; Glycylphenylalanine; Glycylproline; Glycyl-L-tyrosine; Gemfibrozil; Gemfibrozil 1-O-Beta-Glucuronide; Gemfibrozil M1 (4-Ring Hydroxylated Metabolite); Gemfibrozil M2 (Benzyl Alcohol Metabolite); Gemfibrozil M3 (Benzoic Acid Metabolite); M3 Glucuronide; M2 Glucuronide; M1 Glucuronide; Guanosine; glucuronide-thiomethyl-acetaminophen conjugate; proton; Hydrogen; Water; Hexadecanoate (n-C16:0); hexanesulfonate; Hg2+; L-histidine; Hesperetin; Hesperetin 3,7-Diglucuronide; Hesperetin 3-O-Glucuronide (Aglycone Of Hesperidin); Hesperetin 3-O-Sulfate; Hesperetin 3-O-Glucuronide 7-Sulfate; Hesperetin 7-O-Glucuronide (Aglycone Of Hesperidin); Hesperetin 7-O-Sulfate; Hesperetin 7-O-Glucuronide 3-Sulfate; Hypoxanthine; ibuprofen-S; ibuprofen acyl glucuronide; L-Idonate; L-isoleucine; Indomethacin; Indomethacin Glucuronide; indole-3-acetate; Indole; Inosine; Indinavir; Indanyl Glucuronide M1; Isethionic acid; Isoniazid; Isosorbide 5-Mononitrate; Isosorbide 5-Mononitrate 2-Beta-D-Glucuronide; potassium; Ketoprofen (2-(3-Benzoylphenyl)Propionic Acid); Ketoprofen Glucuronide; D-lactate; L-lactate; Lactulose; Lactose; L-leucine; Losartan-E3174/ losartan-M6; Losartan; Losartan-N1-glucuronide; Losartan-M4 (glucuronide derivative); Losartan-N2-glucuronide / Losartan-M7; L-lysine; L-malate; Maltose; Maltohexaose; maltotriose; D-Mannose; D-Mannose 6-phosphate; mannotriose (beta-1,4); Midazolam; Midazolam Glucuronide; Midazolam-Glucuronide; Melibiose; methanol; D-Methionine; L-methionine; L-methionyl-L-alanine; L-methionine-R-sulfoxide; L-Methionine Sulfoxide; magnesium; Misonidazole; Misonidazole Glucuronide; Mn2+; D-Mannitol; 3-(n-Morpholino)Propanesulfonic Acid; Menaquinone 7; Menaquinone 8; Morphine; Morphine 3-Glucuronide; Morphine 6-Glucuronide; methanesulfonate; Metronidazole; Metronidazole Beta-D-Glucuronide; Sodium; Nicotinate; Nicotinamide; Nitrosochloramphenicol; Ammonium; NMN; Nitrite; Nitrate; Nisoldipine (M5); Nisoldipine (M5) Glucuronide; Norverapamil; Norverapamil Glucuronide; Nitrazepam, Benzalin, Neozepam; O2; octadecanoate (n-C18:0); O-Desmethylepigalantamine; O-Desmethylepigalantamine Glucuronide; O-Desmethylgalantamine; O-Desmethylgalantamine Glucuronide; Etravarine Monohydroxylated (M1, M2, M3); Etravarine Monohydroxylated Glucuronide (M7); P-Hydroxyphenobarbital; Phenobarbital O-Glucuronide; Ornithine; phenylacetate; Lead; p-Cresol; L-phenylalanine; Protoheme; p-hydroxyphenylpropionic acid; 3-(3-Hydroxyphenyl)Propionate Glucuronide; Phenacetin Glucuronide; hydrogenphosphate; Pimelate; (R)-Pantothenate; Propionate; Diphosphate; Phenylpropanoate; L-proline; Probenecid; Probenecid Acyl Beta-D-Glucuronide; Prontosil; Prontosil Glucuronide; Propranolol; Propranolol Glucuronide; Paroxetine Mi; Paroxetine Mii; Paroxetine Mii Glucuronide; Paroxetine Mi Glucuronide; Putrescine; pitavastatin; pitavastatin-glucuronide; pravastatin; pravastatin glucuronide; Pyridoxamine; Pyridoxal; Pyridoxine; R406; Lactam N-Glucuronide Of R406; R529.
Boundary reactions, extracellular space, both ways: Glucuronide R529; R788 (Fostamatinib); Regorafenib; regorafenib-N-ß-glucuronide; Repaglinide; Repaglinide Acyl-Beta-D-Glucuronide; D-ribose; Riboflavin; SKF 104557 (N-Despropyl Ropinirole); SKF 104557 Carbamyl Glucuronide; SKF 96990; SKF 96990 Glucuronide; Hydroxy Ropinirole; SKF 89124 Glucuronide; rosuvastatin; rosuvastatin-glucuronide; Salicin; Sb-611855 (Intermediate Of M3); Sb_Y (Intermediate Of M4); D-glucitol; SCH 488128; SCH 57871; SCH 57871 Glucuronide; selenate; selenite; D-serine; L-serine; Nw 1689 (N-Dealkylated Safinamide); Nw 1689 Acyl Glucuronide; Sulfathiazole; Sulfathiazole Glucuronide; Siroheme; simvastatin-acyl-glucuronide; 2-Sulfamoylacetylphenol; 2-Sulfamoylacetylphenol Glucuronide; simvastatin dihydroxy acid form; SN-38; SN38 glucuronide; sulfate; Spermidine; Sulfinpyrazone; Sulfinpyrazone Glucuronide; Sulfinpyrazone Sulfone; Sulfinpyrazone Sulfone Glucuronide; Sitagliptin; Sitagliptin M3 (Ether Glucuronide Conjugate Of A Hydroxylated Derivative); Sitagliptin M4 (N-Carbomyl Glucuronide Conjugate); Stachyose; Succinate; Sucrose; sulfoacetate; D-Tagaturonate; N-(2-Methyl-3-Chlorophenyl)-Anthranilic Acid; Taurine; taurocholate; taurochenodeoxycholate; Taurodeoxycholic acid; Troglitazone; Troglitazone Glucuronide; 5,6,7,8-Tetrahydrofolate; Thiamin; L-threonine; thiomethyl-sulphoxide-conjugate-acetaminophen; Thymidine; Tolfenamic Acid; Tolfenamic Acid 1A; Tolfenamic Acid 1B; Tolfenamic Acid 1X; Tolfenamic Acid 2; Tolfenamic Acid 2A; Tolfenamic Acid 3; Tolfenamic Acid 4; N-(2-Hydroxymethyl-3-Chlorophenyl)-Anthranilic Acid; N-(2-Hydroxymethyl-3-Chloro-4-Hydroxyphenyl)-Anthranilic Acid; N-(2-Formyl-3-Chlorophenyl) Anthranilic Acid; N-(2-Methyl-3- Chloro-4-Hydroxyphenyl)-Anthranilic Acid; Tolfenamic Acid M4A; N-(2-Methyl-3-Chloro-5-Hydroxyphenyl)-Anthranilic Acid; Tolfenamic Acid M5A; Tolfenamic Acid M5B; N-(2-Carboxy-3-Chlorophenyl)-Anthranilic Acid; N-(2-Methyl-3-Chloro-4-Metoxyphenyl)-Anthranilic Acid; Telmisartan; Telmisartan Glucuronide; trimethylamine; thiomethyl-conjugate-acetaminophen; Trimethylamine N-oxide; Tolcapone; Tolcapone N-Acetyl Amino Metabolite; Tolcapone N-Acetyl Amino Glucuronide; Tolcapone Amine Derivative; Tolcapone Amine Glucuronide; Tolcapone 3-Beta-D-Glucuronide; Tempol 1-O-Glucuronide And 4-O-Glucoside; Tempol 4-O-Glucoside; Tempol 4-O-Glucuronide; Tempol Hydroxylamine; Trehalose; L-tryptophan; thiomethyl-sulphoxide-acetaminophen-glucuronide; thiosulfate(2-); tetradecanoate (n-C14:0); L-tyrosine; uracil; Uridine; L-valine; Xanthine; xanthosine; aldehydo-D-xylose; Zinc.